Cardiolipin Biosynthesis CL(i-16:0/17:0/a-17:0/a-21:0) (PW323678)

Organism: Mus musculus
Category: Metabolic
Propagated by homology from PW239665

Summary:
Cardiolipin (CL) is an important component of the inner mitochondrial membrane where it constitutes about 20% of the total lipid composition. It is essential for the optimal function of numerous enzymes that are involved in mitochondrial energy metabolism (Wikipedia). Cardiolipin biosynthesis occurs mainly in the mitochondria, but there also exists an alternative synthesis route for CDP-diacylglycerol that takes place in the endoplasmic reticulum. This second route may supplement this pathway. All membrane-localized enzymes are coloured dark green in the image. First, dihydroxyacetone phosphate (or glycerone phosphate) from glycolysis is used by the cytosolic enzyme glycerol-3-phosphate dehydrogenase [NAD(+)] to synthesize sn-glycerol 3-phosphate. Second, the mitochondrial outer membrane enzyme glycerol-3-phosphate acyltransferase esterifies an acyl-group to the sn-1 position of sn-glycerol 3-phosphate to form 1-acyl-sn-glycerol 3-phosphate (lysophosphatidic acid or LPA). Third, the enzyme 1-acyl-sn-glycerol-3-phosphate acyltransferase converts LPA into phosphatidic acid (PA or 1,2-diacyl-sn-glycerol 3-phosphate) by esterifying an acyl-group to the sn-2 position of the glycerol backbone. PA is then transferred to the inner mitochondrial membrane to continue cardiolipin synthesis. Fourth, magnesium-dependent phosphatidate cytidylyltransferase catalyzes the conversion of PA into CDP-diacylglycerol. Fifth, CDP-diacylglycerol--glycerol-3-phosphate 3-phosphatidyltransferase synthesizes phosphatidylglycerophosphate (PGP). Sixth, phosphatidylglycerophosphatase and protein-tyrosine phosphatase dephosphorylates PGP to form phosphatidylglycerol (PG). Last, cardiolipin synthase catalyzes the synthesis of cardiolipin by transferring a phosphatidyl group from a second CDP-diacylglycerol to PG. It requires a divalent metal cation cofactor.

Proteins:
Glycerol-3-phosphate dehydrogenase [NAD(+)], cytoplasmic (Gpd1, P13707); Glycerol-3-phosphate dehydrogenase [NAD(+)], cytoplasmic (Gpd1, Q5DTS5); 1-Acyl-sn-glycerol-3-phosphate acyltransferase epsilon (Agpat5, Q9D1E8); 1-acyl-sn-glycerol-3-phosphate acyltransferase epsilon (Agpat5, Q8CGN6); Phosphatidate cytidylyltransferase 2 (Cds2, Q99L43); Phosphatidate cytidylyltransferase 2 (Cds2, Q6NSU1); CDP-diacylglycerol--glycerol-3-phosphate 3-phosphatidyltransferase, mitochondrial (Pgs1, Q8BHF7); CDP-diacylglycerol--glycerol-3-phosphate 3-phosphatidyltransferase, mitochondrial (Pgs1, Q8R4R7); Phosphatidylglycerophosphatase and protein-tyrosine phosphatase 1 (Ptpmt1, Q66GT5); Phosphatidylglycerophosphatase and protein-tyrosine phosphatase 1 (Ptpmt1, Q9D622); Glycerol-3-phosphate acyltransferase; Cardiolipin synthase

Genes in the diagram:
Gpam, Crls1

Metabolites:
CDP-DG(a-17:0/a-21:0); Coenzyme A; Cytidine monophosphate; Cytidine triphosphate; Dihydroxyacetone phosphate; Glycerol 3-phosphate; Heptadecanoyl-CoA; Hydrogen Ion; Isohexadecanoyl-CoA; NAD; NADH; PG(16:0/16:0); Phosphate; Pyrophosphate; Water

Reactions among these elements:
1. Dihydroxyacetone phosphate + NADH => Glycerol 3-phosphate + NAD; enzyme: Glycerol-3-phosphate dehydrogenase [NAD(+)], cytoplasmic (Gpd1)